assimilatory sulfate reduction II in an organism or community that the file does not name
Subsystem of TRUNC_050 (petemeng/metagenomics-best-practices), a genome-scale metabolic model of an organism or community that the file does not name. It holds 4 reactions and 4 genes.

- ATP + Sulfate ⇌ PPi + APS in the cytosol. ATP:sulfate adenylyltransferase (EC 2.7.7.4), encoded by TRUNC_050__k141_16170_39 and TRUNC_050__k141_16170_40.
- 2 GSH + APS → H+ + AMP + Sulfite + Oxidized glutathione in the cytosol. AMP,sulfite:glutathione-disulfide oxidoreductase (adenosine-5'-phosphosulfate-forming) (EC 1.8.4.9), encoded by TRUNC_050__k141_16170_41.
- 6 H+ + Sulfite + 6 Reducedferredoxin → 3 H2O + H2S + 6 Oxidizedferredoxin in the cytosol. sulphite reductase (EC 1.8.7.1), encoded by TRUNC_050__k141_16170_44.
- ATP + Selenate → H+ + PPi + Adenylylselenate in the cytosol. ATP:selenate adenylyltransferase (EC 2.7.7.4), encoded by TRUNC_050__k141_16170_39 and TRUNC_050__k141_16170_40.